72759.16 (emmamglass/PATHGENN): Alanine, aspartate and glutamate metabolism
Organism: Staphylococcus aureus
17 reactions and 23 genes.
The model file names no subsystems; reactions are grouped by the subsystem or pathway that their identifiers have in BiGG, VMH, KEGG or MetaCyc, so a group may be only a fragment of its pathway.
Identifiers like ave:Arcve_0937 are KEGG genes, often of other species, which seem to stand in for this genome's matching genes.

1. L-Alanine:NAD+ oxidoreductase (deaminating) (rxn00278_c), EC 1.4.1.1
   H2O + NAD + L-Alanine <=> NADH + NH3 + Pyruvate + H+  (cytosol)
   Genes: ave:Arcve_0937 or sau:SA1272 or sah:SaurJH1_1800

2. Alanine--Glyoxylate Aminotransferase (rxn32557_c), EC 2.6.1.44
   L-Alanine + Glyoxalate <=> Pyruvate + Glycine  (cytosol)
   Genes: zdf:AN401_02935

3. ASNN (rxn30618_c), EC 3.5.1.1, 3.5.1.38
   L-Asparagine + H2O => NH3 + L-Aspartate  (cytosol)
   Genes: sac:SACOL1519 or lec:LGMK_02530

4. 2-oxoglutarate-glutamate aminotransferase (rxn30355_c), EC 2.6.1.1
   L-Aspartate + 2-Oxoglutarate <=> L-Glutamate + Oxaloacetate  (cytosol)
   Genes: tphg:FUT81_09625

5. GOGAT (rxn27889_c), EC 1.4.1.13
   NADP + 2 L-Glutamate <=> NADPH + 2-Oxoglutarate + L-Glutamine + H+  (cytosol)
   Genes: sau:SA0431 or sad:SAAV_0414

6. Glutamate Dehydrogenase 2 (rxn27887_c), EC 1.4.1.3, 1.4.1.4
   H2O + NADP + L-Glutamate <=> NADPH + NH3 + 2-Oxoglutarate + H+  (cytosol)
   Genes: sau:SA0431 or sad:SAAV_0414

7. 2-Oxoglutaramate amidohydrolase (rxn31885_c), EC 3.5.1.-, 3.5.1.111, 3.5.1.3
   2-Oxoglutaramate + H2O <=> NH3 + 2-Oxoglutarate  (cytosol)
   Genes: sau:SA1841

8. Gaba Transaminase (rxn27867_c), EC 2.6.1.19
   2-Oxoglutarate + GABA <=> L-Glutamate + 4-Oxobutanoate  (cytosol)
   Genes: sau:SA2397

9. Glucosamine--Fructose-6-Phosphate Aminotransferase (Isomerizing) (rxn32371_c), EC 2.6.1.16
   L-Glutamine + D-fructose-6-phosphate <=> D-Glucosamine phosphate + L-Glutamate  (cytosol)
   Genes: sau:SA1959

10. (S)-1-Pyrroline-5-Carboxylate:Nadp+ Oxidoreductase (rxn33563_c), EC 1.5.1.12
   1-Pyrroline-5-carboxylate + 2 H2O + NADP <=> NADPH + L-Glutamate + H+  (cytosol)
   Genes: let:O77CONTIG1_03057 or sau:SA2341

11. 1-Pyrroline-5-Carboxylate Dehydrogenase (rxn32901_c), EC 1.5.1.12
   2 H2O + NAD + 1-Pyrroline-5-carboxylate <=> NADH + L-Glutamate + H+  (cytosol)
   Genes: let:O77CONTIG1_03057 or sau:SA2341

12. Glutamate-Ammonia Ligase (rxn19836_c), EC 6.3.1.2
   ATP + NH3 + L-Glutamate => ADP + Phosphate + L-Glutamine + H+  (cytosol)
   Genes: sau:SA1150

13. GLUN (rxn30680_c), EC 3.5.1.2, 3.5.1.38, 6.3.5.4
   H2O + L-Glutamine => NH3 + L-Glutamate  (cytosol)
   Genes: sau:SA1046 or haxi:HAALTHF_04080n or aarg:Aargi30884_09510 or sau:SA1045

14. L-Glutamate:NAD+ oxidoreductase (deaminating) (rxn19827_c), EC 1.4.1.2, 1.4.1.3, 1.4.1.4
   H2O + NAD + L-Glutamate <=> NADH + NH3 + 2-Oxoglutarate + H+  (cytosol)
   Genes: sau:SA0819

15. 2-Oxosuccinamate amidohydrolase (rxn24177_c), EC 3.5.1.-, 3.5.1.3
   2-Oxosuccinamate + H2O <=> NH3 + Oxaloacetate  (cytosol)
   Genes: sau:SA1841

16. ARGSS (rxn27717_c), EC 6.3.4.5
   ATP + L-Aspartate + Citrulline => L-Argininosuccinate + PPi + AMP + 2 H+  (cytosol)
   Genes: sau:SA0822

17. 2-(Nomega-L-arginino)succinate arginine-lyase (fumarate-forming) (rxn27716_c), EC 4.3.2.1
   L-Argininosuccinate <=> L-Arginine + Fumarate  (cytosol)
   Genes: cbol:CGC65_22565 or sau:SA0821